Model Exported from COBRA Toolbox (hongzhonglu/yeast_GEM_multi_omics_analysis): Transport [erm, er]
Organism: Saccharomyces cerevisiae S288C
5 reactions and 1 gene.

reaction | equation | compartment | EC | gene rule | PMID
r_3937: lignoceric acid transport, ER membrane-ER | lignoceric acid (s_2869) <-> lignoceric acid (s_1085) | cytoplasm | - | - | -
r_3938: cerotic acid transport, ER membrane-ER | cerotic acid (s_2870) <-> cerotic acid (s_0507) | cytoplasm | - | - | -
r_3939: ergosterol transport, ER-ER membrane | ergosterol (s_0667) <-> ergosterol (s_3441) | cytoplasm | - | - | -
r_3940: phosphate transport, ER-ER membrane | phosphate (s_1323) -> phosphate (s_2966) | cytoplasm | - | - | -
r_4174: Probable ATP-dependent permease | cholesterol (s_3787) <-> cholesterol (s_3788) | cytoplasm | - | ADP1 | -